One subsystem of AGORA2 Campylobacter coli 67 8, a genome-scale metabolic model of Campylobacter coli 67 8, version 2.01: 11 reactions and 10 genes.

- N-acetyl-D-mannosamine 6-phosphate(2-) + Water + Phosphoenolpyruvate → N-Acetylneuraminate 9-phosphate + hydrogenphosphate in the cytosol. N-Acetylneuraminate 9-Phosphate Pyruvate-Lyase (Pyruvate-Phosphorylating) (EC 2.5.1.57), encoded by metK.
- UDP-glucosamine ⇌ UDP-galactosamine in the cytosol. UDPglucosamine 4-epimerase, encoded by CCO7_RS06775 or WP_002823528.1.
- D-Fructose 6-phosphate + L-glutamine → D-Glucosamine 6-phosphate + L-glutamate in the cytosol. Glutamine-Fructose-6-Phosphate Transaminase (EC 2.6.1.16), encoded by CCO7_RS02700.
- N-Acetyl-D-glucosamine 1-phosphate + proton + UTP → Diphosphate + UDP-N-acetyl-alpha-D-glucosamine(2-) in the cytosol. UDP-N-Acetylglucosamine Diphosphorylase (EC 2.7.7.23), no gene assigned.
- UDP-N-acetyl-alpha-D-glucosamine(2-) ⇌ UDP-N-acetyl-D-mannosamine in the cytosol. UDP-N-acetylglucosamine 2-epimerase (EC 5.1.3.14), encoded by CCO7_RS07855.
- Water + UDP-N-acetyl-alpha-D-glucosamine(2-) ⇌ N-acetyl-D-mannosamine + proton + UDP in the cytosol. UDP-N-acetyl-D-glucosamine 2-epimerase (Hydrolysis) (EC 3.2.1.183, 5.1.3.14, 5.1.3.7), encoded by CCO7_RS07855.
- N-acetyl-D-mannosamine + Water + Phosphoenolpyruvate → N-acetylneuraminate + hydrogenphosphate in the cytosol. N-acetylneuraminate synthase (EC 2.5.1.56, 4.1.3.19), encoded by (WP_002813208.1 or CCO7_RS07840) or metK.
- N-acetylneuraminate + CTP → CMP-N-acetyl-beta-neuraminate(2-) + Diphosphate in the cytosol. CMP Sialic Acid Synthase (EC 2.7.7.43), encoded by CCO7_RS07870.
- UDP-N-acetyl-alpha-D-glucosamine(2-) ⇌ UDP-N-acetyl-D-galactosamine(2-) in the cytosol. UDP-N-Acetylglucosamine 4-Epimerase (EC 5.1.3.7), encoded by CCO7_RS06775 or WP_002823528.1.
- (R)-3-Hydroxytetradecanoyl-[acyl-carrier protein] + UDP-N-acetyl-alpha-D-glucosamine(2-) ⇌ acyl carrier protein + UDP-3-O-(3-hydroxytetradecanoyl)-N-acetylglucosamine in the cytosol. UDP-N-acetylglucosamine acyltransferase (EC 2.3.1.129), encoded by lpxA or CCO7_RS01110.
- Phosphoenolpyruvate + UDP-N-acetyl-alpha-D-glucosamine(2-) ⇌ hydrogenphosphate + UDP-N-acetyl-3-O-(1-carboxyvinyl)-D-glucosamine in the cytosol. UDP-N-acetylglucosamine 1-carboxyvinyltransferase (EC 2.5.1.7), no gene assigned.

Subsystem: Aminosugar metabolism